AGORA2 Escherichia coli NCCP15647: Citric acid cycle
Organism: Escherichia coli NCCP15647
26 reactions and 39 genes.

reaction | equation | compartment | EC | gene rule | PMID
aconitase (half-reaction A, Citrate hydro-lyase) | Citrate <-> cis-Aconitate + H2O | cytosol | 4.2.1.3 | WA3_RS0102465 or (WA3_RS0122715 and WA3_RS0122715) | -
aconitase (half-reaction B, Isocitrate hydro-lyase) | cis-Aconitate + H2O <-> Isocitrate | cytosol | 4.2.1.3 | WA3_RS0102465 or (WA3_RS0122715 and WA3_RS0122715) | -
isocitrate dehydrogenase NAD irreversible | Isocitrate + NAD+ -> 2-Oxoglutarate + CO2 + NADH | cytosol | - | - | -
2-oxoglutarate dehydrogenase | 2-Oxoglutarate + H+ + Thiamine diphosphate -> 3-Carboxy-1-hydroxypropyl-ThPP + CO2 | cytosol | 1.2.4.2 | 1169663.3.1924_11.peg or 1169663.3.1925_12.peg or 1169663.3.460_13.peg | -
3-Carboxy-1-hydroxypropyl-ThPP:lipoamide | 3-Carboxy-1-hydroxypropyl-ThPP + lipoamide <-> S-Succinyldihydrolipoamide + Thiamine diphosphate | cytosol | 1.2.4.2 | 1169663.3.1924_11.peg or 1169663.3.1925_12.peg or 1169663.3.460_13.peg | -
Isocitrate Dehydrogenase (NADP) | Isocitrate + NADP+ -> 2-Oxoglutarate + CO2 + NADPH | cytosol | 1.1.1.42 | 1169663.3.2833_7.peg | -
Isocitrate lyase | Isocitrate -> glyoxylate + Succinate | cytosol | 4.1.3.1 | 1169663.3.1498_41.peg | -
succinate dehydrogenase | FAD + Succinate -> FADH2 + Fumarate | cytosol | - | - | -
fumarate reductase | Fumarate + Menaquinol 8 -> Menaquinone 8 + Succinate | cytosol | 1.3.99.1 | 1169663.3.1286_26.peg or 1169663.3.1287_24.peg or 1169663.3.1289_22.peg | -
Malate dehydrogenase (menaquinone 8 as acceptor) | L-malate + Menaquinone 8 -> Menaquinol 8 + Oxaloacetate | cytosol | 1.1.5.4 | 1169663.3.1331_40.peg | -
Malate Dehydrogenase | L-malate + NAD+ <-> H+ + NADH + Oxaloacetate | cytosol | 1.1.1.299, 1.1.1.37 | 1169663.3.2493_38.peg or 1169663.3.4323_38.peg | -
ITP oxaloacetate carboxy lyase adding ITP phosphoenolpyruvate forming, irreversible | ITP(3-) + Oxaloacetate -> CO2 + IDP(3-) + Phosphoenolpyruvate | cytosol | - | WA3_RS0111805 | -
Oxaloacetate synthase, reversible | Citrate + CoA + H+ <-> Acetyl-CoA + H2O + Oxaloacetate | cytosol | 2.3.3.1, 2.3.3.3, 4.1.3.7 | 1169663.3.1918.peg | -
phosphoenolpyruvate carboxykinase | ATP + Oxaloacetate -> ADP + CO2 + Phosphoenolpyruvate | cytosol | 4.1.1.49 | WA3_RS0116865 | -
succinate dehydrogenase (irreversible) (menaquinone8) | Menaquinone 8 + Succinate -> Fumarate + Menaquinol 8 | cytosol | - | 1169663.3.1920_29.peg or 1169663.3.1921_33.peg | -
fumarate reductase | 2-Demethylmenaquinol 8 + Fumarate -> 2-Demethylmenaquinone 8 + Succinate | cytosol | 1.3.99.1 | 1169663.3.1286_26.peg or 1169663.3.1287_24.peg or 1169663.3.1289_22.peg | -
succinate dehydrogenase (irreversible) | Ubiquinone-8 + Succinate -> Fumarate + Ubiquinol-8 | cytosol | 1.3.5.2 | 1169663.3.1920_29.peg or 1169663.3.1921_33.peg | -
fumarate reductase | Fumarate + Ubiquinol-8 -> Ubiquinone-8 + Succinate | cytosol | 1.3.99.1 | - | -
succinyl-CoA synthetase (ADP-forming) | ATP + CoA + Succinate <-> ADP + phosphate + Succinyl-CoA | cytosol | 6.2.1.5 | 1169663.3.1926_21.peg or 1169663.3.1927_20.peg | -
succinyl-CoA:enzyme N6-(dihydrolipoyl)lysine S-succinyltransferase, irreversible | dihydrolipoamide + Succinyl-CoA -> S-Succinyldihydrolipoamide + CoA | cytosol | - | 1169663.3.1924_11.peg or 1169663.3.1925_12.peg or 1169663.3.460_13.peg | -
Fumarase | Fumarate + H2O <-> L-malate | cytosol | 4.2.1.2 | 1169663.3.1618_34.peg or 1169663.3.3397_36.peg or 1169663.3.990_34.peg or 1169663.3.991_36.peg | -
(S)-Malate:FAD oxidoreductase, irreversible | FAD + L-malate -> FADH2 + Oxaloacetate | cytosol | - | WP_000758074.1 or WA3_RS0106895 | -
Malate dehydrogenase (ubiquinone 8 as acceptor) | L-malate + Ubiquinone-8 -> Oxaloacetate + Ubiquinol-8 | cytosol | 1.1.5.4 | 1169663.3.1331_40.peg | -
malic enzyme (NAD) | L-malate + NAD+ -> CO2 + NADH + Pyruvate | cytosol | 1.1.1.38 | WA3_RS0118630 or WP_000433464.1 | -
Citrate Lyase | Citrate -> Acetate + Oxaloacetate | cytosol | 4.1.3.6 | WA3_RS0120290 or WA3_RS0120295 or WA3_RS0120285 | -
succinate dehyrdogenase | FADH2 + Ubiquinone-8 <-> FAD + Ubiquinol-8 | cytosol | 1.3.99.1 | ((WP_000775540.1 or WA3_RS0103790 or WA3_RS0109820 or WA3_RS0106695) and (WA3_RS0109825 or WA3_RS0106690)) or WA3_RS0109810 or WA3_RS0109815 | -